temp_beforeGIMME (diCenzo-Lab/011_2023_Soybean_FBA): bja00561
Organism: an organism or community that the file does not name
5 reactions and 9 genes.
The model file names no subsystems; reactions are grouped by the subsystem or pathway that their identifiers have in BiGG, VMH, KEGG or MetaCyc, so a group may be only a fragment of its pathway.

reaction | equation | compartment | EC | gene rule | PMID
Bacteroid_ALCD19 | Bacteroid_glyc + Bacteroid_nad <-> Bacteroid_glyald + Bacteroid_h + Bacteroid_nadh | cytosol | - | - | -
Bacteroid_GLYCDH | Bacteroid_glyald + Bacteroid_h2o + Bacteroid_nad -> Bacteroid_glyc__R + 2 Bacteroid_h + Bacteroid_nadh | cytosol | - | Bacteroid_bll4784 or (Bacteroid_bll6322 or Bacteroid_bll7607 or Bacteroid_blr2816 or Bacteroid_blr3776 or Bacteroid_blr5873) | -
Bacteroid_GLYCDx | Bacteroid_glyc + Bacteroid_nad <-> Bacteroid_dha + Bacteroid_h + Bacteroid_nadh | cytosol | - | - | -
Bacteroid_DHAK | Bacteroid_atp + Bacteroid_dha -> Bacteroid_adp + Bacteroid_dhap + Bacteroid_h | cytosol | - | Bacteroid_blr3572 and Bacteroid_blr3577 | -
Bacteroid_GLYK | Bacteroid_atp + Bacteroid_glyc -> Bacteroid_adp + Bacteroid_glyc3p + Bacteroid_h | cytosol | - | Bacteroid_blr1410 | -